# Cardiolipin Biosynthesis CL(15:0/18:1(9Z)/18:1(11Z)/18:1(11Z)) (SMP0098014, PW099037)

Organism: Drosophila melanogaster
Category: Metabolite Pathway / Metabolic

## Summary
Cardiolipin (CL) is an important component of the inner mitochondrial membrane where it constitutes about 20% of the total lipid composition. It is essential for the optimal function of numerous enzymes that are involved in mitochondrial energy metabolism (Wikipedia). Cardiolipin biosynthesis occurs mainly in the mitochondria, but there also exists an alternative synthesis route for CDP-diacylglycerol that takes place in the endoplasmic reticulum. This second route may supplement this pathway. All membrane-localized enzymes are coloured dark green in the image. First, dihydroxyacetone phosphate (or glycerone phosphate) from glycolysis is used by the cytosolic enzyme glycerol-3-phosphate dehydrogenase [NAD(+)] to synthesize sn-glycerol 3-phosphate. Second, the mitochondrial outer membrane enzyme glycerol-3-phosphate acyltransferase esterifies an acyl-group to the sn-1 position of sn-glycerol 3-phosphate to form 1-acyl-sn-glycerol 3-phosphate (lysophosphatidic acid or LPA). Third, the enzyme 1-acyl-sn-glycerol-3-phosphate acyltransferase converts LPA into phosphatidic acid (PA or 1,2-diacyl-sn-glycerol 3-phosphate) by esterifying an acyl-group to the sn-2 position of the glycerol backbone. PA is then transferred to the inner mitochondrial membrane to continue cardiolipin synthesis. Fourth, magnesium-dependent phosphatidate cytidylyltransferase catalyzes the conversion of PA into CDP-diacylglycerol. Fifth, CDP-diacylglycerol--glycerol-3-phosphate 3-phosphatidyltransferase synthesizes phosphatidylglycerophosphate (PGP). Sixth, phosphatidylglycerophosphatase and protein-tyrosine phosphatase dephosphorylates PGP to form phosphatidylglycerol (PG). Last, cardiolipin synthase catalyzes the synthesis of cardiolipin by transferring a phosphatidyl group from a second CDP-diacylglycerol to PG. It requires a divalent metal cation cofactor.

## Reactions
1. NADH + Dihydroxyacetone phosphate + Hydrogen Ion => NAD + Glycerol 3-phosphate; enzyme: Glycerol-3-phosphate dehydrogenase [NAD(+)], cytoplasmic (Gpdh)
2. Pentadecanoyl-CoA + Glycerol 3-phosphate => Coenzyme A + LPA(15:0/0:0); enzyme: BcDNA.GH07066 (mino)
3. Oleoyl-CoA + LPA(15:0/0:0) => Coenzyme A + PA(15:0/18:1(9Z)); enzyme: 1-acyl-sn-glycerol-3-phosphate acyltransferase (Agpat1)
4. Transport: PA(15:0/18:1(9Z)) [Mitochondrial Outer Membrane] => PA(15:0/18:1(9Z)) [Mitochondrial Inner Membrane]
5. PA(15:0/18:1(9Z)) + Cytidine triphosphate => CDP-DG(15:0/18:1(9Z)) + Pyrophosphate; enzyme: Phosphatidate cytidylyltransferase (CdsA-RA); EC 2.7.7.41
6. CDP-DG(15:0/18:1(9Z)) + Glycerol 3-phosphate => Cytidine monophosphate + PGP(15:0/18:1(9Z)); enzyme: CDP-diacylglycerol--glycerol-3-phosphate 3-phosphatidyltransferase (PL D); EC 2.7.8.5
7. Water + PGP(15:0/18:1(9Z)) => PG(15:0/18:1(9Z)) + Phosphate; enzyme: Phosphatidylglycerophosphatase and protein-tyrosine phosphatase 1 (PTPMT1)
8. PG(15:0/18:1(9Z)) + CDP-DG(18:1(11Z)/18:1(11Z)) => Cytidine monophosphate + CL(15:0/18:1(9Z)/18:1(11Z)/18:1(11Z)); enzyme: Probable cardiolipin synthase (CMP-forming) (CLS)

## Linked pathways
Glycolysis via Dihydroxyacetone phosphate

## Proteins
Phosphatidate cytidylyltransferase (CdsA-RA, B6IDT4); BcDNA.GH07066 (mino, Q9Y137); 1-acyl-sn-glycerol-3-phosphate acyltransferase (Agpat1, Q9VYJ4); Glycerol-3-phosphate dehydrogenase [NAD(+)], cytoplasmic (Gpdh, Q9VML0); CDP-diacylglycerol--glycerol-3-phosphate 3-phosphatidyltransferase (PL D, Q9VE36); Phosphatidylglycerophosphatase and protein-tyrosine phosphatase 1 (PTPMT1, Q9VCI6); Probable cardiolipin synthase (CMP-forming) (CLS, Q9VBN4)

## Metabolites
CDP-DG(15:0/18:1(9Z)); CDP-DG(18:1(11Z)/18:1(11Z)); CL(15:0/18:1(9Z)/18:1(11Z)/18:1(11Z)); Coenzyme A; Cytidine monophosphate; Cytidine triphosphate; Dihydroxyacetone phosphate; Glycerol 3-phosphate; Hydrogen Ion; LPA(15:0/0:0); NAD; NADH; Oleoyl-CoA; PA(15:0/18:1(9Z)); PG(15:0/18:1(9Z)); PGP(15:0/18:1(9Z)); Pentadecanoyl-CoA; Phosphate; Pyrophosphate; Water

## References
PMID 21676256, PMID 22409430, PMID 21985965, PMID 10731132, PMID 12537568, PMID 12537572